iCZ870_CGXII (zhangxinyuya/ecCZ870): Lysine biosynthesis
Organism: an organism or community that the file does not name
6 reactions and 8 genes.
The model file names no subsystems; reactions are grouped by the subsystem or pathway that their identifiers have in BiGG, VMH, KEGG or MetaCyc, so a group may be only a fragment of its pathway.

- H2O + N-Succinyl-L-2,6-diaminopimelate => Succinate + LL-2,6-Diaminopimelate in the cytosol. N-Succinyl-LL-2,6-diaminoheptanedioate amidohydrolase (EC 3.5.1.18), encoded by dapE [CEY17_RS06080]. Rhea 22611; KEGG R02734; MetaNetX MNXR104300.
- LL-2,6-Diaminopimelate <=> meso-2,6-Diaminopimelate in the cytosol. LL-2,6-Diaminoheptanedioate 2-epimerase (EC 5.1.1.7), encoded by dapF [CEY17_RS09215]. Rhea 15396; KEGG R02735; MetaNetX MNXR97143.
- H+ + meso-2,6-Diaminopimelate => CO2 + L-Lysine in the cytosol. meso-2,6-diaminoheptanedioate carboxy-lyase (L-lysine-forming) (EC 4.1.1.20), encoded by lysA [CEY17_RS06440]. Rhea 15104; KEGG R00451; MetaNetX MNXR97141.
- NADP + tetrahydrodipicolinate <=> NADPH + H+ + Dihydrodipicolinate in the cytosol. 2,3,4,5-Tetrahydrodipicolinate:NADP+ oxidoreductase (EC 1.3.1.26), encoded by dapB [CEY17_RS09370]. KEGG R04199; MetaNetX MNXR134418.
- H2O + Succinyl-CoA + tetrahydrodipicolinate => CoA + N-Succinyl-L-2-amino-6-oxopimelate in the cytosol. Succinyl-CoA:2,3,4,5-tetrahydropyridine-2,6-dicarboxylate N-succinyltransferase (EC 2.3.1.117), encoded by dapD [CEY17_RS06065] or CEY17_RS06075. Rhea 17328; KEGG R04365; MetaNetX MNXR104806.
- 2-Oxoglutarate + N-Succinyl-L-2,6-diaminopimelate <=> L-Glutamate + N-Succinyl-L-2-amino-6-oxopimelate in the cytosol. N-Succinyl-L-2,6-diaminoheptanedioate:2-oxoglutarate amino-transferase (EC 2.6.1.17), encoded by CEY17_RS04440 or dapC [CEY17_RS06050]. Rhea 11963; KEGG R04475; MetaNetX MNXR104301.